One subsystem of AGORA2 Staphylococcus epidermidis NIH051668, a genome-scale metabolic model of Staphylococcus epidermidis NIH051668, version 2.01: 4 reactions and 4 genes.

reaction | equation | compartment | EC | gene rule | PMID
Dimethylallyltranstransferase | Dimethylallyl diphosphate + Isopentenyl diphosphate → Geranyl diphosphate + Diphosphate | cytosol | 2.5.1.1 | unknown gene and HMPREF1386_RS08120 and unknown genes | -
Geranyltranstransferase | Geranyl diphosphate + Isopentenyl diphosphate → Farnesyl diphosphate + Diphosphate | cytosol | 2.5.1.10 | unknown genes and HMPREF1386_RS08120 and unknown gene) or HMPREF1386_RS08120 | -
Farnesyltranstransferase | Farnesyl diphosphate + Isopentenyl diphosphate → 2-trans,6-trans,10-trans-geranylgeranyl diphosphate(3-) + Diphosphate | cytosol | 2.5.1.29 | HMPREF1386_RS08320 or HMPREF1386_RS08310 | -
Farnesyltranstransferase (Trans, Trans, Cis-Geranylgeranyl Diphosphate-Generating) | Farnesyl diphosphate + Isopentenyl diphosphate → Diphosphate + trans,trans,cis-Geranylgeranyl diphosphate | cytosol | 2.5.1.- | HMPREF1386_RS09590 | -

Subsystem: Cholesterol metabolism